Lactobacillus_plantarum_WCFS1_SEED_model (yw595/SEED): Formaldehyde assimilation: Ribulose monophosphate pathway
Organism: Lactiplantibacillus plantarum WCFS1
8 reactions and 8 genes.

reaction | equation | compartment | EC | gene rule | PMID
rxn02380: beta-D-Glucose 6-phosphate ketol-isomerase | beta-D-Glucose 6-phosphate ⇌ D-fructose-6-phosphate | cytosol | 5.3.1.9 | peg.2075 | -
rxn00558: D-Glucose-6-phosphate ketol-isomerase | D-glucose-6-phosphate ⇌ D-fructose-6-phosphate | cytosol | 5.3.1.9 | peg.2075 | -
rxn00555: L-Glutamine:D-fructose-6-phosphate aminotransferase (hexose | L-Glutamine + D-fructose-6-phosphate ⇌ L-Glutamate + D-Glucosamine phosphate | cytosol | 2.6.1.16 | peg.697 | -
rxn00552: D-Glucosamine-6-phosphate ketol-isomerase(deaminating) | H2O + D-Glucosamine phosphate → NH3 + D-fructose-6-phosphate | cytosol | 3.5.99.6 | peg.184 | -
rxn00604: D-Glucose-6-phosphate:NADP+ 1-oxoreductase | NADP + D-glucose-6-phosphate ⇌ NADPH + H+ + 6-phospho-D-glucono-1-5-lactone | cytosol | 1.1.1.363, 1.1.1.49 | peg.2212 | -
rxn01476: 6-Phospho-D-glucono-1,5-lactone lactonohydrolase | H2O + 6-phospho-D-glucono-1-5-lactone ⇌ H+ + 6-Phospho-D-gluconate | cytosol | 3.1.1.31 | peg.1843 | -
rxn01115: 6-Phospho-D-gluconate:NADP+ 2-oxidoreductase (decarboxylating) | NADP + 6-Phospho-D-gluconate → NADPH + CO2 + D-Ribulose5-phosphate | cytosol | 1.1.1.351, 1.1.1.44 | (peg.1045) or (peg.1278) | -
rxn00786: D-Fructose-1,6-bisphosphate D-glyceraldehyde-3-phosphate-lyase | D-fructose-1,6-bisphosphate ⇌ Glycerone-phosphate + Glyceraldehyde3-phosphate | cytosol | 4.1.2.13 | peg.276 | -

Genes: peg.2075, peg.2212, peg.1045, peg.1278, peg.276, peg.697, peg.1843, peg.184